Carbon fixation in photosynthetic organisms in Burkholderia cepacia (strain J2315 / LMG 16656)
Subsystem of Path2Models BMID000000141094, a genome-scale metabolic model of Burkholderia cepacia (strain J2315 / LMG 16656). It holds 19 reactions and 37 genes.
The model assigns no subsystems; reactions are grouped by the KEGG pathway of their KEGG reaction, so a group may be only a fragment of its pathway. Arrows are two-way because the pipeline did not curate directions.

reaction | equation | compartment | EC | gene rule | PMID
MNXR2184_i: D-fructose-1,6-bisphosphate D-glyceraldehyde-3-phosphate-lyase (glycerone-phosphate-forming) | D-fructofuranose 1,6-bisphosphate(4-) ⇌ D-glyceraldehyde 3-phosphate + glycerone phosphate | intracellular | 4.1.2.13 | BCAL2839 or MetaCyc_GJI4_6231_MONOMER or MetaCyc_GJI4_2894_MONOMER | -
MNXR2549_i: D-glyceraldehyde-3-phosphate:NAD+ oxidoreductase (phosphorylating) | H(+) + NADH(2-) + 3-phosphonato-D-glyceroyl phosphate(4-) ⇌ D-glyceraldehyde 3-phosphate + NAD(+) + phosphate | intracellular | 1.2.1.12, 1.2.1.13, 1.2.1.59 | BCAL3388 or MetaCyc_GJI4_3468_MONOMER | -
MNXR5115_i: D-glyceraldehyde-3-phosphate aldose-ketose-isomerase | glycerone phosphate ⇌ D-glyceraldehyde 3-phosphate | intracellular | 5.3.1.1 | BCAL2346 or MetaCyc_GJI4_2400_MONOMER | -
MNXR56324_i: Sedoheptulose-7-phosphate:D-glyceraldehyde-3-phosphate glycolaldehyde transferase | sedoheptulose 7-phosphate(2-) + D-glyceraldehyde 3-phosphate ⇌ D-xylulose 5-phosphate(2-) + D-ribose 5-phosphate | intracellular | 2.2.1.1 | BCAL3389 or MetaCyc_GJI4_3469_MONOMER | -
MNXR55894_i: D-ribose-5-phosphate aldose-ketose-isomerase | D-ribulose 5-phosphate(2-) ⇌ D-ribose 5-phosphate | intracellular | 5.3.1.20, 5.3.1.6 | BCAL1556 or MetaCyc_GJI4_1585_MONOMER | -
MNXR4653_i: D-Ribulose-5-phosphate 3-epimerase | D-xylulose 5-phosphate(2-) ⇌ D-ribulose 5-phosphate(2-) | intracellular | 5.1.3.1 | BCAL0401 or MetaCyc_GJI4_425_MONOMER | -
MNXR35646_i: D-Fructose 6-phosphate:D-glyceraldehyde-3-phosphate glycolaldehyde transferase | D-xylulose 5-phosphate(2-) + D-erythrose 4-phosphate(2-) ⇌ D-glyceraldehyde 3-phosphate + beta-D-fructofuranose 6-phosphate(2-) | intracellular | 2.2.1.1 | BCAL3389 or MetaCyc_GJI4_3469_MONOMER | -
MNXR2550_i: D-glyceraldehyde-3-phosphate:NADP+ oxidoreductase (phosphorylating) | H(+) + 3-phosphonato-D-glyceroyl phosphate(4-) + NADPH ⇌ NADP(+) + D-glyceraldehyde 3-phosphate + phosphate | intracellular | 1.2.1.13, 1.2.1.59 | BCAL3388 or MetaCyc_GJI4_4810_MONOMER or MetaCyc_GJI4_6133_MONOMER or MetaCyc_GJI4_479_MONOMER | -
MNXR3471_i: (S)-Malate:NADP+ oxidoreductase(oxaloacetate-decarboxylating) | CO(2) + pyruvate + NADPH ⇌ NADP(+) + (S)-malate | intracellular | 1.1.1.38, 1.1.1.39, 1.1.1.40, 4.1.1.3 | BCAL0205 or BCAL3395 or BCAM0519 or MetaCyc_GJI4_4886_MONOMER or MetaCyc_GJI4_4140_MONOMER or MetaCyc_GJI4_215_MONOMER or MetaCyc_GJI4_3475_MONOMER | -
MNXR3464_i: (S)-malate:NAD+ oxidoreductase | H(+) + NADH(2-) + oxaloacetate ⇌ NAD(+) + (S)-malate | intracellular | 1.1.1.299, 1.1.1.37, 1.1.1.38 | BCAM0965 or MetaCyc_GJI4_4587_MONOMER | -
MNXR3470_i: (S)-malate:NAD+ oxidoreductase (decarboxylating) | NAD(+) + (S)-malate ⇌ NADH(2-) + CO(2) + pyruvate | intracellular | 1.1.1.38, 1.1.1.39, 1.1.1.40, 4.1.1.3 | BCAL0205 or BCAL3395 or BCAM0519 or MetaCyc_GJI4_4886_MONOMER | -
MNXR4381_i: phosphate:oxaloacetate carboxy-lyase (adding phosphate;phosphoenolpyruvate-forming) | H(+) + oxaloacetate + phosphate ⇌ CO(2) + H2O + phosphoenolpyruvate | intracellular | 4.1.1.31 | BCAL2631 or BCAM1581 | -
MNXR4383_i: ATP:oxaloacetate carboxy-lyase (transphosphorylating;phosphoenolpyruvate-forming) | CO(2) + ADP + phosphoenolpyruvate ⇌ ATP + oxaloacetate | intracellular | 4.1.1.49 | BCAL2631 or BCAM1581 or MetaCyc_GJI4_2686_MONOMER | -
MNXR3468_i: (S)-malate:NADP+ oxidoreductase | H(+) + oxaloacetate + NADPH ⇌ NADP(+) + (S)-malate | intracellular | 1.1.1.299, 1.1.1.82 | BCAM0965 or MetaCyc_GJI4_4886_MONOMER | -
MNXR32641_i: L-Aspartate:2-oxoglutarate aminotransferase | oxaloacetate + L-glutamate ⇌ 2-oxoglutarate + L-aspartate(1-) | intracellular | 2.6.1.1 | BCAL1927 or MetaCyc_GJI4_1528_MONOMER or MetaCyc_GJI4_6857_MONOMER | -
MNXR32635_i: L-Alanine:2-oxoglutarate aminotransferase | pyruvate + L-glutamate ⇌ 2-oxoglutarate + L-alanine zwitterion | intracellular | 2.6.1.2 | BCAL1927 or BCAM1353 | -
MNXR39683_i: D-Fructose-1,6-bisphosphate 1-phosphohydrolase | H2O + D-fructofuranose 1,6-bisphosphate(4-) ⇌ beta-D-fructofuranose 6-phosphate(2-) + phosphate | intracellular | 3.1.3.11 | BCAL2994 or BCAM0311 or MetaCyc_GJI4_3066_MONOMER | -
MNXR2186_i: Sedoheptulose 1,7-bisphosphate D-glyceraldehyde-3-phosphate-lyase | D-erythrose 4-phosphate(2-) + glycerone phosphate ⇌ sedoheptulose 1,7-bisphosphate(4-) | intracellular | 4.1.2.-, 4.1.2.13 | BCAL2839 | -
MNXR4189_i: ATP:3-phospho-D-glycerate 1-phosphotransferase | 3-phosphonato-D-glyceroyl phosphate(4-) + ADP ⇌ 3-phospho-D-glycerate + ATP | intracellular | 2.7.2.3 | BCAL2841 or MetaCyc_GJI4_2896_MONOMER | -